thiazole component of thiamine diphosphate biosynthesis II in an organism or community that the file does not name
Subsystem of SRR22360839_bin.3 (ParkinsonLab/Chicken_microbiome), a genome-scale metabolic model of an organism or community that the file does not name. It holds 3 reactions and 2 genes.

reaction | equation | compartment | EC | gene rule | PMID
1-Deoxy-D-xylulose-5-phosphate pyruvate-lyase (carboxylating) | H+ + Pyruvate + Glyceraldehyde3-phosphate => CO2 + 1-deoxy-D-xylulose5-phosphate | cytosol | 2.2.1.7, 4.1.3.37 | k141_96855_1812_4 | -
RXN-9787 | L-Cysteine + a [ThiI sulfur-carrier protein]-L-cysteine => L-Alanine + a ThiI persulfide | cytosol | 2.8.1.7 | k141_41492_548_1519 | -
RXN-9788 | a ThiI persulfide + Adenylated-ThiS-Proteins + 2 Reducedferredoxin => AMP + a [ThiI sulfur-carrier protein]-L-cysteine + C-terminal Gly-NH-CH(2)-C(O)SH residue + 2 Oxidizedferredoxin | cytosol | 2.8.1.7 | k141_41492_548_1519 | -